Valine, leucine, and isoleucine metabolism in Acinetobacter baumannii AB405E4
Subsystem of AGORA2 Acinetobacter baumannii AB405E4, a genome-scale metabolic model of Acinetobacter baumannii AB405E4, version 2.01. It holds 36 reactions and 40 genes.

1. 3-hydroxyisobutyryl-CoA hydrolase, EC 3.1.2.4
   (S)-3-Hydroxyisobutyryl-CoA + H2O -> 3-hydroxy-2-methylpropanoate + CoA + H+  (cytosol)
   Genes: B822_RS0112465
   MetaNetX MNXR32754

2. 3 hydroxyisobutyrate dehydrogenase, EC 1.1.1.31
   3-hydroxy-2-methylpropanoate + NAD+ -> 2-methyl-3-oxopropanoate + H+ + NADH  (cytosol)
   Genes: B822_RS0113180 or (B822_RS0111360 or B822_RS0117315 or B822_RS0114215 or B822_RS0105965 or B822_RS0101570)
   MetaNetX MNXR2960

3. methylmalonate-semialdehyde dehydrogenase, EC 1.2.1.27
   2-methyl-3-oxopropanoate + CoA + NAD+ -> CO2 + NADH + Propanoyl-CoA  (cytosol)
   Genes: B822_RS0102885
   MetaNetX MNXR3609

4. acyl-CoA dehydrogenase (Isobutiryl-CoA), EC 1.3.8.1
   2 isobutyryl-CoA(4-) + O2 -> 2 2-Methylprop-2-enoyl-CoA + 2 H2O  (cytosol)
   Genes: B822_RS0106010 or B822_RS0101575 or B822_RS0105950
   MetaNetX MNXR428

5. 2-Methylpropanoyl-coa[c]:(acceptor) 2,3-oxidoreductase, EC 1.3.8.1, 1.3.8.7, 1.3.99.12
   FAD + isobutyryl-CoA(4-) <-> 2-Methylprop-2-enoyl-CoA + FADH2  (cytosol)
   Genes: B822_RS0103000
   MetaNetX MNXR81485

6. dihydroxy-acid dehydratase (2,3-dihydroxy-3-methylbutanoate), EC 4.2.1.9
   (R)-2,3-Dihydroxy-3-methylbutanoate -> 3-methyl-2-oxobutanoate + H2O  (cytosol)
   Genes: 1222033.3.2037.peg
   MetaNetX MNXR68691

7. 3-methyl-2-oxobutanoate synthase, EC 2.3.3.13, 4.1.3.12
   3-Carboxy-3-hydroxy-4-methylpentanoate + CoA + H+ <-> 3-methyl-2-oxobutanoate + Acetyl-CoA + H2O  (cytosol)
   Genes: 1222033.3.60.peg
   MetaNetX MNXR3135

8. Valine Transaminase, EC 2.6.1.42, 2.6.1.6
   2-Oxoglutarate + L-valine <-> 3-methyl-2-oxobutanoate + L-glutamate  (cytosol)
   Genes: 1222033.3.2025_18.peg
   KEGG R01214; MetaNetX MNXR96230

9. Isoleucine Transaminase, EC 2.6.1.42
   2-Oxoglutarate + L-isoleucine <-> 3-methyl-2-oxopentanoate + L-glutamate  (cytosol)
   Genes: 1222033.3.2025_18.peg
   Rhea 24804; KEGG R02199; MetaNetX MNXR96228

10. 2-oxoisovalerate dehydrogenase (acylating; 3-methyl-2-oxopentanoate), EC 1.2.1.25
   3-methyl-2-oxopentanoate + CoA + NAD+ -> 2-methylbutanoyl-CoA(4-) + CO2 + NADH  (cytosol)
   MetaNetX MNXR79602

11. (S)-2-methylbutanoyl-coa[c]:acceptor 2,3-oxidoreductase, EC 1.3.8.1, 1.3.8.7, 1.3.99.12
   2-methylbutanoyl-CoA(4-) + FAD <-> 2-methylcrotonoyl-CoA(4-) + FADH2  (cytosol)
   Genes: B822_RS0103000
   MetaNetX MNXR81481

12. (S)-2-methylbutanoyl-CoA:oxygen 2,3-oxidoreductase, EC 1.3.8.1
   2 2-methylbutanoyl-CoA(4-) + O2 -> 2 2-methylcrotonoyl-CoA(4-) + 2 H2O  (cytosol)
   Genes: (B822_RS0107510 or B822_RS0102670 or B822_RS0104650 or B822_RS0108735 or B822_RS0114660) or (B822_RS0101575 or B822_RS0105950 or B822_RS0106010)
   MetaNetX MNXR79601

13. Leucine Transaminase, EC 2.6.1.42, 2.6.1.6, 2.6.1.67
   2-Oxoglutarate + L-leucine <-> 4-methyl-2-oxopentanoate + L-glutamate  (cytosol)
   Genes: 1222033.3.2025_18.peg
   Rhea 18324; KEGG R01090; MetaNetX MNXR96229

14. 2-oxoisovalerate dehydrogenase (acylating; 4-methyl-2-oxopentaoate), EC 1.2.1.25
   4-methyl-2-oxopentanoate + CoA + NAD+ <-> CO2 + Isovaleryl-CoA + NADH  (cytosol)
   MetaNetX MNXR3955

15. 3-Methylbutanoyl-CoA:(acceptor) 2,3-oxidoreductase, EC 1.3.8.4
   FAD + Isovaleryl-CoA <-> 3-methylbut-2-enoyl-CoA(4-) + FADH2  (cytosol)
   Genes: B822_RS0105875
   MetaNetX MNXR81484

16. Methylcrotonyl-CoA carboxylase, EC 6.4.1.4
   3-methylbut-2-enoyl-CoA(4-) + ATP + Bicarbonate <-> trans-3-methylglutaconyl-CoA(5-) + ADP + H+ + phosphate  (cytosol)
   Genes: B822_RS0105890 or (B822_RS0105880 and unknown gene)
   MetaNetX MNXR3438

17. (S)-3-Hydroxy-3-methylglutaryl-CoA hydro-lyase, EC 4.2.1.18
   Hydroxymethylglutaryl-CoA <-> trans-3-methylglutaconyl-CoA(5-) + H2O  (cytosol)
   Genes: B822_RS0105885
   MetaNetX MNXR3519

18. (2R,3S)-3-methylmalate:NAD+ oxidoreductase
   D-erythro-3-Methylmalate + NAD+ -> 2-Oxobutanoate + CO2 + NADH  (cytosol)
   Genes: 1222033.3.115.peg

19. (S)-2-Aceto-2-hydroxybutanoate pyruvate-lyase (carboxylating), EC 2.2.1.6
   2-Oxobutanoate + Hydroxy ethyl Thiamin diphosphate <-> (S)-2-Aceto-2-hydroxybutanoate + Thiamine diphosphate  (cytosol)
   Genes: 1222033.3.11_7.peg or 1222033.3.12_6.peg
   MetaNetX MNXR79679

20. (S)-2-Aceto-2-hydroxybutanoate isomerase, EC 1.1.1.86, 5.4.99.3
   (S)-2-Aceto-2-hydroxybutanoate <-> (R)-3-Hydroxy-3-methyl-2-oxopentanoate  (cytosol)
   Genes: B822_RS0100050
   MetaNetX MNXR76597

21. (R)-2,3-Dihydroxy-3-methylpentanoate:NADP+ oxidoreductase, EC 1.1.1.86
   (R)-2,3-Dihydroxy-3-methylpentanoate + NADP+ <-> (R)-3-Hydroxy-3-methyl-2-oxopentanoate + H+ + NADPH  (cytosol)
   Genes: B822_RS0100050
   MetaNetX MNXR83171

22. ketol-acid reductoisomerase (2-Acetolactate), EC 1.1.1.86
   (S)-2-Aceto-2-hydroxybutanoate + H+ + NADPH <-> (R)-2,3-Dihydroxy-3-methylpentanoate + NADP+  (cytosol)
   Genes: 1222033.3.10.peg

23. Dihydroxy-acid dehydratase (2,3-dihydroxy-3-methylpentanoate), EC 4.2.1.9
   (R)-2,3-Dihydroxy-3-methylpentanoate -> 3-methyl-2-oxopentanoate + H2O  (cytosol)
   Genes: 1222033.3.2037.peg
   MetaNetX MNXR79704

24. pyruvatethiamin diphosphate acetaldehydetransferase, EC 2.2.1.6
   H+ + Pyruvate + Thiamine diphosphate -> CO2 + Hydroxy ethyl Thiamin diphosphate  (cytosol)
   Genes: B822_RS0100800 or (B822_RS0100055 and B822_RS0100060) or B822_RS0102150
   MetaNetX MNXR73600

25. 2-Acetolactate pyruvate-lyase (carboxylating), EC 2.2.1.6
   (S)-2-Acetolactate + Thiamine diphosphate <-> Hydroxy ethyl Thiamin diphosphate + Pyruvate  (cytosol)
   Genes: 1222033.3.11_7.peg or 1222033.3.12_6.peg
   MetaNetX MNXR70454

26. Lipoamide synthase, EC 1.2.4.1
   S-Acetyldihydrolipoamide + Thiamine diphosphate -> Hydroxy ethyl Thiamin diphosphate + lipoamide  (cytosol)
   Genes: B822_RS0102150
   MetaNetX MNXR79609

27. 3-isopropylmalate dehydrogenase (EC 1.1.1.85)
   3-Carboxy-2-hydroxy-4-methylpentanoate + NAD+ <-> 3-Carboxy-4-methyl-2-oxopentanoate + H+ + NADH  (cytosol)
   Genes: 1222033.3.115.peg
   MetaNetX MNXR3132

28. 2-Oxo-4-methyl-3-carboxypentanoate decarboxylation, EC 1.1.1.85
   3-Carboxy-4-methyl-2-oxopentanoate + H+ -> 4-methyl-2-oxopentanoate + CO2  (cytosol)
   MetaNetX MNXR3962

29. 3-isopropylmalate dehydratase, EC 4.2.1.33
   3-Carboxy-2-hydroxy-4-methylpentanoate <-> 2-Isopropylmaleate + H2O  (cytosol)
   Genes: 1222033.3.117_16.peg or 1222033.3.118_15.peg
   MetaNetX MNXR3134

30. 2-isopropylmalate hydratase, EC 4.2.1.33
   2-Isopropylmaleate + H2O <-> 3-Carboxy-3-hydroxy-4-methylpentanoate  (cytosol)
   Genes: 1222033.3.117_16.peg or 1222033.3.118_15.peg
   MetaNetX MNXR3133

31. ketol-acid reductoisomerase (2,3-dihydroxy-3-methylbutanoate), EC 1.1.1.86
   (R)-2,3-Dihydroxy-3-methylbutanoate + NADP+ <-> (S)-2-Acetolactate + H+ + NADPH  (cytosol)
   Genes: 1222033.3.10.peg
   MetaNetX MNXR69294

32. (S)-2-Acetolactate isomerase, EC 5.4.99.3, 1.1.1.86
   (S)-2-Acetolactate <-> 2-Oxo-3-hydroxyisovalerate  (cytosol)
   Genes: 1222033.3.10.peg
   MetaNetX MNXR74397

33. ketol-acid reductoisomerase (2,3-dihydroxy-3-methylbutanoate), EC 1.1.1.86
   (R)-2,3-Dihydroxy-3-methylbutanoate + NADP+ <-> 2-Oxo-3-hydroxyisovalerate + H+ + NADPH  (cytosol)
   Genes: 1222033.3.10.peg
   MetaNetX MNXR74267

34. 2-Methylacetyl-CoA thiolase, EC 2.3.1.16
   2-methylacetoacetyl-CoA(4-) + CoA -> Acetyl-CoA + Propanoyl-CoA  (cytosol)
   Genes: B822_RS0112375 or B822_RS0111365 or B822_RS0117310 or B822_RS0111410 or B822_RS0108090
   MetaNetX MNXR342

35. methylmalonate-semialdehyde dehydrogenase (malonic semialdehyde), EC 1.2.1.27
   CoA + 3-oxopropanoate + NAD+ -> Acetyl-CoA + CO2 + NADH  (cytosol)
   Genes: B822_RS0102885
   MetaNetX MNXR3607

36. 3-oxoacid CoA-transferase (Succinyl-CoA: acetoacetate), EC 2.8.3.5
   Acetoacetate + Succinyl-CoA -> Acetoacetyl-CoA + Succinate  (cytosol)

Genes: B822_RS0100050, B822_RS0103000, B822_RS0112465, 1222033.3.60.peg, 1222033.3.11_7.peg, 1222033.3.12_6.peg, B822_RS0100800, B822_RS0100055, B822_RS0100060, B822_RS0102150, B822_RS0107510, B822_RS0102670, B822_RS0104650, B822_RS0108735, B822_RS0114660, B822_RS0101575, B822_RS0105950, B822_RS0106010, B822_RS0105875, 1222033.3.10.peg, 1222033.3.2037.peg, B822_RS0113180, B822_RS0111360, B822_RS0117315, B822_RS0114215, B822_RS0105965, B822_RS0101570, 1222033.3.2025_18.peg, 1222033.3.115.peg, 1222033.3.117_16.peg, 1222033.3.118_15.peg, B822_RS0112375, B822_RS0111365, B822_RS0117310, B822_RS0111410, B822_RS0108090, B822_RS0105890, B822_RS0105880, B822_RS0105885, B822_RS0102885